Photobacterium_sp_A22_bc66_testmultiplegenomes (TheMEMOLab/SalmonMicrobialGenomeAtlas_SMGA), a genome-scale metabolic model of an organism or community that the file does not name: subsystems with one or two reactions
The model file names no subsystems; reactions are grouped by the subsystem or pathway that their identifiers have in BiGG, VMH, KEGG or MetaCyc, so a group may be only a fragment of its pathway.

(aminomethyl)phosphonate degradation
1. diphosphate phosphohydrolase (R_rxn00001), EC 3.6.1.1
   H2O + Diphosphate -> H+ + 2 Phosphate  (cytosol)
   Genes: Photobacterium_sp._A22_bc66__testmultiplegenomes.RAST.CDS.63 or (Photobacterium_sp._A22_bc66__testmultiplegenomes.RAST.CDS.1939 or Photobacterium_sp._A22_bc66__testmultiplegenomes.RAST.CDS.3640)

iron reduction and absorption
1. Fe2 plus NAD plus oxidoreductase (R_rxn00068), EC 1.16.1.7
   H+ + 2 Fe2+ + NAD+ -> 2 Iron (Fe3+) + NADH  (cytosol)
   Genes: unknown gene

pyruvate fermentation to acetate and lactate I
1. pyruvate NAD plus 2 oxidoreductase CoA acetylating (R_rxn00154), EC 1.2.1.-, 1.2.1.M10, 1.2.4.1
   Pyruvate + NAD+ + CoA -> CO2 + NADH + Acetyl-CoA  (cytosol)
   Genes: Photobacterium_sp._A22_bc66__testmultiplegenomes.RAST.CDS.610 or Photobacterium_sp._A22_bc66__testmultiplegenomes.RAST.CDS.804 or Photobacterium_sp._A22_bc66__testmultiplegenomes.RAST.CDS.806 or (Photobacterium_sp._A22_bc66__testmultiplegenomes.RAST.CDS.3810 or Photobacterium_sp._A22_bc66__testmultiplegenomes.RAST.CDS.805)

Taurine and hypotaurine metabolism
1. acetyl CoA phosphate acetyltransferase (R_rxn00173), EC 2.3.1.8
   Phosphate + Acetyl-CoA <-> CoA + Acetyl phosphate  (cytosol)
   Genes: Photobacterium_sp._A22_bc66__testmultiplegenomes.RAST.CDS.1136
2. ATP acetate phosphotransferase (R_rxn00225), EC 2.7.2.1, 2.7.2.15
   ATP + Acetate <-> ADP + Acetyl phosphate  (cytosol)
   Genes: Photobacterium_sp._A22_bc66__testmultiplegenomes.RAST.CDS.4627 or Photobacterium_sp._A22_bc66__testmultiplegenomes.RAST.CDS.1137

superoxide radicals degradation
1. superoxide superoxide oxidoreductase (R_rxn00206), EC 1.15.1.1
   O2 + Hydrogen peroxide -> 2 H+ + 2 Superoxide anion  (cytosol)
   Genes: Photobacterium_sp._A22_bc66__testmultiplegenomes.RAST.CDS.1388

D-Alanine metabolism
1. alanine racemase (R_rxn00283), EC 5.1.1.1
   L-Alanine <-> D-Alanine  (cytosol)
   Genes: (Photobacterium_sp._A22_bc66__testmultiplegenomes.RAST.CDS.118 or Photobacterium_sp._A22_bc66__testmultiplegenomes.RAST.CDS.119) or Photobacterium_sp._A22_bc66__testmultiplegenomes.RAST.CDS.1608
2. D alanine D alanine ligase ADP forming (R_rxn00851), EC 6.3.2.4
   ATP + 2 D-Alanine -> H+ + ADP + Phosphate + D-Alanyl-D-alanine  (cytosol)
   Genes: Photobacterium_sp._A22_bc66__testmultiplegenomes.RAST.CDS.2251 or Photobacterium_sp._A22_bc66__testmultiplegenomes.RAST.CDS.3714

Carbon fixation pathways in prokaryotes
1. Succinate acceptor oxidoreductase (R_rxn00288), EC 1.3.99.1
   H+ + FAD + Succinate -> Fumarate + FADH2  (cytosol)
   Genes: Photobacterium_sp._A22_bc66__testmultiplegenomes.RAST.CDS.2985 or Photobacterium_sp._A22_bc66__testmultiplegenomes.RAST.CDS.2986 or (Photobacterium_sp._A22_bc66__testmultiplegenomes.RAST.CDS.154 or Photobacterium_sp._A22_bc66__testmultiplegenomes.RAST.CDS.5156) or (Photobacterium_sp._A22_bc66__testmultiplegenomes.RAST.CDS.5157 or Photobacterium_sp._A22_bc66__testmultiplegenomes.RAST.CDS.155)
2. propanoyl CoA NADP plus 2 oxidoreductase (R_rxn00668), EC 1.3.1.-, 1.3.1.84
   NADPH + Propenoyl-CoA <-> NADP+ + Propanoyl-CoA  (cytosol)
   Genes: Photobacterium_sp._A22_bc66__testmultiplegenomes.RAST.CDS.397

Synthesis and degradation of ketone bodies
1. S 3 hydroxy 3 methylglutaryl CoA acetoacetate lyase acetyl CoA forming (R_rxn00991), EC 4.1.3.4
   Hydroxymethylglutaryl CoA <-> Acetyl-CoA + Acetoacetate  (cytosol)
   Genes: Photobacterium_sp._A22_bc66__testmultiplegenomes.RAST.CDS.4088
2. succinyl CoA acetoacetate CoA transferase (R_rxn00290), EC 2.8.3.5
   Succinyl-CoA + Acetoacetate <-> Acetoacetyl-CoA + Succinate  (cytosol)
   Genes: Photobacterium_sp._A22_bc66__testmultiplegenomes.RAST.CDS.4136 and Photobacterium_sp._A22_bc66__testmultiplegenomes.RAST.CDS.4135

Tryptophan metabolism
1. L tryptophan indole lyase deaminating pyruvate forming (R_rxn00473), EC 4.1.99.1
   H2O + L-Tryptophan -> Ammonium + Pyruvate + Indole  (cytosol)
   Genes: Photobacterium_sp._A22_bc66__testmultiplegenomes.RAST.CDS.5050 or Photobacterium_sp._A22_bc66__testmultiplegenomes.RAST.CDS.1431
2. R04293 (R_rxn02989)
   2 Amino 3 carboxymuconate semialdehyde -> H2O + Quinolinate  (cytosol)
   Genes: unknown gene

pentose phosphate pathway (oxidative branch) I
1. D glucose 6 phosphate NADP plus 1 oxidoreductase (R_rxn00604), EC 1.1.1.363, 1.1.1.49
   NADP+ + D-Glucose 6-phosphate -> H+ + NADPH + 6-phospho-D-glucono-1,5-lactone  (cytosol)
   Genes: Photobacterium_sp._A22_bc66__testmultiplegenomes.RAST.CDS.2578

beta-alanine biosynthesis II
1. Propanoate CoA ligase AMP forming (R_rxn00674), EC 6.2.1.1, 6.2.1.17
   ATP + CoA + Propionate (n-C3:0) -> H+ + Diphosphate + AMP + Propanoyl-CoA  (cytosol)
   Genes: Photobacterium_sp._A22_bc66__testmultiplegenomes.RAST.CDS.4471 or Photobacterium_sp._A22_bc66__testmultiplegenomes.RAST.CDS.4472

glycerol degradation V
1. Phosphoenolpyruvate glycerone phosphotransferase (R_rxn00745), EC 2.7.1.121
   Phosphoenolpyruvate + Dihydroxyacetone <-> Pyruvate + Dihydroxyacetone phosphate  (cytosol)
   Genes: Photobacterium_sp._A22_bc66__testmultiplegenomes.RAST.CDS.3155 or Photobacterium_sp._A22_bc66__testmultiplegenomes.RAST.CDS.4491 or Photobacterium_sp._A22_bc66__testmultiplegenomes.RAST.CDS.4491 or Photobacterium_sp._A22_bc66__testmultiplegenomes.RAST.CDS.4490 or Photobacterium_sp._A22_bc66__testmultiplegenomes.RAST.CDS.4491 or Photobacterium_sp._A22_bc66__testmultiplegenomes.RAST.CDS.4489 or Photobacterium_sp._A22_bc66__testmultiplegenomes.RAST.CDS.4491

Butanoate metabolism
1. Butanoyl CoA acetate CoA transferase (R_rxn00875), EC 2.8.3.8
   Acetate + Butanoyl-CoA -> Acetyl-CoA + Butyrate (n-C4:0)  (cytosol)
   Genes: Photobacterium_sp._A22_bc66__testmultiplegenomes.RAST.CDS.4136 or Photobacterium_sp._A22_bc66__testmultiplegenomes.RAST.CDS.4135
2. Acetoacetate CoA ligase AMP forming (R_rxn00988), EC 6.2.1.16
   ATP + CoA + Acetoacetate -> H+ + Diphosphate + AMP + Acetoacetyl-CoA  (cytosol)
   Genes: (Photobacterium_sp._A22_bc66__testmultiplegenomes.RAST.CDS.2705 or Photobacterium_sp._A22_bc66__testmultiplegenomes.RAST.CDS.2958 or Photobacterium_sp._A22_bc66__testmultiplegenomes.RAST.CDS.4414 or Photobacterium_sp._A22_bc66__testmultiplegenomes.RAST.CDS.2294 or Photobacterium_sp._A22_bc66__testmultiplegenomes.RAST.CDS.5184 or Photobacterium_sp._A22_bc66__testmultiplegenomes.RAST.CDS.2706 or Photobacterium_sp._A22_bc66__testmultiplegenomes.RAST.CDS.18) or (Photobacterium_sp._A22_bc66__testmultiplegenomes.RAST.CDS.5334 or Photobacterium_sp._A22_bc66__testmultiplegenomes.RAST.CDS.5335)

superpathway of (Kdo)2-lipid A biosynthesis
1. D arabinose 5 phosphate aldose ketose isomerase (R_rxn01117), EC 5.3.1.13
   D-Arabinose 5-phosphate <-> D-Ribulose 5-phosphate  (cytosol)
   Genes: Photobacterium_sp._A22_bc66__testmultiplegenomes.RAST.CDS.748

sedoheptulose bisphosphate bypass
1. ATP Sedoheptulose 7 phosphate 1 phosphotransferase (R_rxn01343), EC 2.7.1.11
   ATP + Sedoheptulose 7-phosphate -> H+ + ADP + Sedoheptulose 1,7-bisphosphate  (cytosol)
   Genes: Photobacterium_sp._A22_bc66__testmultiplegenomes.RAST.CDS.571

L-lysine biosynthesis I
1. L Aspartate 4 semialdehyde hydro lyase adding pyruvate and cyclizing (R_rxn01644), EC 4.2.1.52
   Pyruvate + L-Aspartate 4-semialdehyde -> 2 H2O + H+ + 2,3-Dihydrodipicolinate  (cytosol)
   Genes: Photobacterium_sp._A22_bc66__testmultiplegenomes.RAST.CDS.1066

2-deoxy-D-glucose 6-phosphate degradation
1. 2 Deoxy D glucose 6 phosphate phosphohydrolase (R_rxn01883), EC 3.1.3.68
   H2O + 2 Deoxy D glucose 6 phosphate C6H11O8P -> H+ + Phosphate + 2 Deoxy D glucose C6H12O5  (cytosol)
   Genes: Photobacterium_sp._A22_bc66__testmultiplegenomes.RAST.CDS.1838
2. R04049 (R_rxn02842), EC 1.1.1.125
   NAD+ + 2-Deoxy-D-gluconate <-> H+ + NADH + 3-Dehydro-2-deoxy-D-gluconate  (cytosol)
   Genes: Photobacterium_sp._A22_bc66__testmultiplegenomes.RAST.CDS.4300

L-valine degradation I
1. isobutyryl CoA dehydrogenase (R_rxn01924), EC 1.3.8.-
   FADH2 + 2-Methylprop-2-enoyl-CoA -> H+ + FAD + Isobutyryl-CoA  (cytosol)
   Genes: Photobacterium_sp._A22_bc66__testmultiplegenomes.RAST.CDS.4079

phenylmercury acetate degradation
1. Hg NADP plus oxidoreductase (R_rxn02021), EC 1.16.1.1
   NADP+ + hg <-> H+ + NADPH + Mercury charged 2  (cytosol)
   Genes: Photobacterium_sp._A22_bc66__testmultiplegenomes.RAST.CDS.1899

Biosynthesis of siderophore group nonribosomal peptides
1. Isochorismate pyruvate hydrolase (R_rxn02177), EC 3.3.2.1
   H2O + Isochorismate -> Pyruvate + 2,3-Dihydro-2,3-dihydroxybenzoate  (cytosol)
   Genes: Photobacterium_sp._A22_bc66__testmultiplegenomes.RAST.CDS.2775 or Photobacterium_sp._A22_bc66__testmultiplegenomes.RAST.CDS.1989 or Photobacterium_sp._A22_bc66__testmultiplegenomes.RAST.CDS.3869 or Photobacterium_sp._A22_bc66__testmultiplegenomes.RAST.CDS.1710

Selenocompound metabolism
1. ATP selenide water phosphotransferase (R_rxn02569), EC 2.7.9.3
   ATP + H2O + Selenide -> 2 H+ + Phosphate + AMP + Selenophosphate  (cytosol)
   Genes: Photobacterium_sp._A22_bc66__testmultiplegenomes.RAST.CDS.1372 or Photobacterium_sp._A22_bc66__testmultiplegenomes.RAST.CDS.4345

Cyanoamino acid metabolism
1. 5 Glutamyl peptide amino acid 5 glutamyltransferase (R_rxn02791), EC 2.3.2.2
   L-Glutamate + L-3-Cyanoalanine <-> H2O + Gamma-Glutamyl-beta-cyanoalanine  (cytosol)
   Genes: Photobacterium_sp._A22_bc66__testmultiplegenomes.RAST.CDS.277

rubber biosynthesis
1. Farnesyl diphosphate Isopentenyl diphosphate farnesyl cistransferase (R_rxn03843), EC 2.5.1.-
   Isopentenyl diphosphate + Farnesyl diphosphate -> H+ + Diphosphate + Trans,trans,cis-Geranylgeranyl diphosphate  (cytosol)
   Genes: Photobacterium_sp._A22_bc66__testmultiplegenomes.RAST.CDS.1006

Butirosin and neomycin biosynthesis
1. FMNH2 NADP plus oxidoreductase (R_rxn03975), EC 1.5.1.-, 1.5.1.29, 1.5.1.38
   2 H+ + NADPH + FMN -> NADP+ + Reduced FMN  (cytosol)
   Genes: Photobacterium_sp._A22_bc66__testmultiplegenomes.RAST.CDS.1546

superpathway of purine nucleotides de novo biosynthesis II
1. glycinamide ribonucleotide transformylase (R_rxn04783), EC 2.1.2.-
   ATP + Formate + N1-(5-Phospho-D-ribosyl)glycinamide -> H+ + ADP + Phosphate + N2-Formyl-N1-(5-phospho-D-ribosyl)glycinamide  (cytosol)
   Genes: Photobacterium_sp._A22_bc66__testmultiplegenomes.RAST.CDS.2284

formaldehyde oxidation II (glutathione-dependent)
1. S hydroxymethylglutathione NADP plus oxidoreductase (R_rxn04938), EC 1.1.1.284
   NADP+ + Hydroxymethylglutathione <-> H+ + NADPH + S-Formylglutathione  (cytosol)
   Genes: Photobacterium_sp._A22_bc66__testmultiplegenomes.RAST.CDS.2516 or Photobacterium_sp._A22_bc66__testmultiplegenomes.RAST.CDS.3233

adenosylcobalamin biosynthesis II (aerobic)
1. S adenosyl L methionine uroporphyrinogen III C methyltransferase (R_rxn05005), EC 2.1.1.107
   S-Adenosyl-L-methionine + Uroporphyrinogen III <-> H+ + S-Adenosyl-L-homocysteine + pre1  (cytosol)
   Genes: Photobacterium_sp._A22_bc66__testmultiplegenomes.RAST.CDS.1438 or Photobacterium_sp._A22_bc66__testmultiplegenomes.RAST.CDS.1439 or Photobacterium_sp._A22_bc66__testmultiplegenomes.RAST.CDS.88 or Photobacterium_sp._A22_bc66__testmultiplegenomes.RAST.CDS.2597
2. S adenosyl L methionine precorrin 1 C methyltransferase (R_rxn05006), EC 2.1.1.107
   S-Adenosyl-L-methionine + pre1 <-> S-Adenosyl-L-homocysteine + Dihydrosirohydrochlorin  (cytosol)
   Genes: Photobacterium_sp._A22_bc66__testmultiplegenomes.RAST.CDS.88 or Photobacterium_sp._A22_bc66__testmultiplegenomes.RAST.CDS.2597 or Photobacterium_sp._A22_bc66__testmultiplegenomes.RAST.CDS.1438 or Photobacterium_sp._A22_bc66__testmultiplegenomes.RAST.CDS.1439

ophiobolin F biosynthesis
1. geranylgeranyl diphosphate isopentenyl diphosphate transtransferase (R_rxn05287), EC 2.5.1.81
   Isopentenyl diphosphate + Geranylgeranyl diphosphate -> H+ + Diphosphate + All trans Pentaprenyl diphosphate  (cytosol)
   Genes: Photobacterium_sp._A22_bc66__testmultiplegenomes.RAST.CDS.51

glycerol degradation I
1. RXN0 1683cemaizeexpGLYCEROL (R_rxn05581)
   Glycerol [cytosol] <-> Glycerol [extracellular space]
   Genes: Photobacterium_sp._A22_bc66__testmultiplegenomes.RAST.CDS.583

long-chain fatty acid activation
1. acyl coenzyme A ligase (R_rxn05736), EC 6.2.1.3
   ATP + CoA + Tetradecanoate (n-C14:0) -> H+ + Diphosphate + AMP + Tetradecanoyl-CoA (n-C14:0CoA)  (cytosol)
   Genes: Photobacterium_sp._A22_bc66__testmultiplegenomes.RAST.CDS.2705 or Photobacterium_sp._A22_bc66__testmultiplegenomes.RAST.CDS.2958 or Photobacterium_sp._A22_bc66__testmultiplegenomes.RAST.CDS.2294 or Photobacterium_sp._A22_bc66__testmultiplegenomes.RAST.CDS.4414 or Photobacterium_sp._A22_bc66__testmultiplegenomes.RAST.CDS.5184 or Photobacterium_sp._A22_bc66__testmultiplegenomes.RAST.CDS.2706 or Photobacterium_sp._A22_bc66__testmultiplegenomes.RAST.CDS.18
2. acyl coenzyme A ligase (R_rxn09449), EC 6.2.1.3
   ATP + CoA + Octadecanoate (n-C18:0) -> H+ + Diphosphate + AMP + Stearoyl-CoA (n-C18:0CoA)  (cytosol)
   Genes: Photobacterium_sp._A22_bc66__testmultiplegenomes.RAST.CDS.5184 or Photobacterium_sp._A22_bc66__testmultiplegenomes.RAST.CDS.18 or Photobacterium_sp._A22_bc66__testmultiplegenomes.RAST.CDS.2706 or Photobacterium_sp._A22_bc66__testmultiplegenomes.RAST.CDS.2294 or Photobacterium_sp._A22_bc66__testmultiplegenomes.RAST.CDS.4414 or Photobacterium_sp._A22_bc66__testmultiplegenomes.RAST.CDS.2958 or Photobacterium_sp._A22_bc66__testmultiplegenomes.RAST.CDS.2705

S-adenosyl-L-methionine cycle I
1. S ribosylhomocysteine lyase (R_rxn05958), EC 4.4.1.21
   S-Ribosyl-L-homocysteine -> 4,5-dihydroxy-2,3-pentanedione + L-Homocysteine  (cytosol)
   Genes: Photobacterium_sp._A22_bc66__testmultiplegenomes.RAST.CDS.940

Lipoic acid metabolism
1. ATP lipoate adenylyltransferase (R_rxn07584), EC 2.7.7.63
   ATP + Lipoate -> Diphosphate + Lipoyl-AMP(1-)  (cytosol)
   Genes: Photobacterium_sp._A22_bc66__testmultiplegenomes.RAST.CDS.5309 or Photobacterium_sp._A22_bc66__testmultiplegenomes.RAST.CDS.4905
2. ATP lipoate adenylyltransferase (R_rxn15699), EC 2.7.7.63
   ATP + Lipoate -> Diphosphate + Lipoyl-AMP(1-)  (cytosol)
   Genes: Photobacterium_sp._A22_bc66__testmultiplegenomes.RAST.CDS.4905 or Photobacterium_sp._A22_bc66__testmultiplegenomes.RAST.CDS.5309

Geraniol degradation
1. 3 hydroxy 3 4 methylpent 3 en 1 ylglutaryl CoA acetate lyase 7 methyl 3 oxooct 6 enoyl CoA forming (R_rxn07879), EC 4.1.3.26, 4.1.3.4
   3hgcoa <-> Acetate + 7moonlcoa  (cytosol)
   Genes: Photobacterium_sp._A22_bc66__testmultiplegenomes.RAST.CDS.4088

9-decynoate biosynthesis
1. acyl acyl carrier protein synthetase n C10 0 (R_rxn08021), EC 6.2.1.20
   ATP + ACP + Decanoate (n-C10:0) -> H+ + Diphosphate + AMP + Decanoyl-ACP (n-C10:0ACP)  (cytosol)
   Genes: Photobacterium_sp._A22_bc66__testmultiplegenomes.RAST.CDS.1340 or (Photobacterium_sp._A22_bc66__testmultiplegenomes.RAST.CDS.2829 or Photobacterium_sp._A22_bc66__testmultiplegenomes.RAST.CDS.4594 or Photobacterium_sp._A22_bc66__testmultiplegenomes.RAST.CDS.4595)

enterobacterial common antigen biosynthesis
1. UDP N acetyl D glucosamine undecaprenyl phosphate N acetyl D glucosamine phosphotransferase (R_rxn08040), EC 2.7.8.33
   UDP-N-acetyl-D-glucosamine + Undecaprenyl phosphate <-> UMP + Undecaprenyl diphospho N-acetyl-glucosamine  (cytosol)
   Genes: Photobacterium_sp._A22_bc66__testmultiplegenomes.RAST.CDS.1295 or Photobacterium_sp._A22_bc66__testmultiplegenomes.RAST.CDS.1239 or Photobacterium_sp._A22_bc66__testmultiplegenomes.RAST.CDS.1293

muropeptide degradation
1. RXN0 5228c (R_rxn08100), EC 5.1.1.-, 5.1.1.20
   L-alanine-D-glutamate <-> L-alanine-L-glutamate  (cytosol)
   Genes: Photobacterium_sp._A22_bc66__testmultiplegenomes.RAST.CDS.2108

ATP biosynthesis
1. F1 ATPase (R_rxn08173), EC 3.6.3.14, 7.1.2.2
   ADP [cytosol] + Phosphate [cytosol] + 4 H+ [extracellular space] <-> ATP [cytosol] + H2O [cytosol] + 3 H+ [cytosol]
   Genes: (Photobacterium_sp._A22_bc66__testmultiplegenomes.RAST.CDS.363 or Photobacterium_sp._A22_bc66__testmultiplegenomes.RAST.CDS.4578) or (Photobacterium_sp._A22_bc66__testmultiplegenomes.RAST.CDS.364 or Photobacterium_sp._A22_bc66__testmultiplegenomes.RAST.CDS.4579) or ((Photobacterium_sp._A22_bc66__testmultiplegenomes.RAST.CDS.4574 or Photobacterium_sp._A22_bc66__testmultiplegenomes.RAST.CDS.359) and (Photobacterium_sp._A22_bc66__testmultiplegenomes.RAST.CDS.362 or Photobacterium_sp._A22_bc66__testmultiplegenomes.RAST.CDS.4577) and (Photobacterium_sp._A22_bc66__testmultiplegenomes.RAST.CDS.360 or Photobacterium_sp._A22_bc66__testmultiplegenomes.RAST.CDS.4575) and (Photobacterium_sp._A22_bc66__testmultiplegenomes.RAST.CDS.366 or Photobacterium_sp._A22_bc66__testmultiplegenomes.RAST.CDS.4581) and (Photobacterium_sp._A22_bc66__testmultiplegenomes.RAST.CDS.358 or Photobacterium_sp._A22_bc66__testmultiplegenomes.RAST.CDS.4573) and (Photobacterium_sp._A22_bc66__testmultiplegenomes.RAST.CDS.4576 or Photobacterium_sp._A22_bc66__testmultiplegenomes.RAST.CDS.361)) or (Photobacterium_sp._A22_bc66__testmultiplegenomes.RAST.CDS.365 or Photobacterium_sp._A22_bc66__testmultiplegenomes.RAST.CDS.4580)

superpathway of histidine, purine, and pyrimidine biosynthesis
1. S dihydroorotate quinone oxidoreductase (R_rxn08335), EC 1.3.3.1, 1.3.5.2
   dhor_S + Ubiquinone-8 -> Orotate + Ubiquinol-8  (cytosol)
   Genes: Photobacterium_sp._A22_bc66__testmultiplegenomes.RAST.CDS.2231

sporopollenin precursors biosynthesis
1. lauroyl CoA hydrolase (R_rxn08440), EC 3.1.2.2
   H2O + Dodecanoyl-CoA (n-C12:0CoA) -> H+ + CoA + Dodecanoate (n-C12:0)  (cytosol)
   Genes: Photobacterium_sp._A22_bc66__testmultiplegenomes.RAST.CDS.3056

Biosynthesis of unsaturated fatty acids
1. Stearoyl CoA hydrolase (R_rxn08444), EC 3.1.2.2
   H2O + Stearoyl-CoA (n-C18:0CoA) -> H+ + CoA + Octadecanoate (n-C18:0)  (cytosol)
   Genes: Photobacterium_sp._A22_bc66__testmultiplegenomes.RAST.CDS.3056

mixed acid fermentation
1. FHLMULTI RXNc (R_rxn08518)
   H+ + Formate -> CO2 + Hydrogen  (cytosol)
   Genes: Photobacterium_sp._A22_bc66__testmultiplegenomes.RAST.CDS.1264 or Photobacterium_sp._A22_bc66__testmultiplegenomes.RAST.CDS.1266 or Photobacterium_sp._A22_bc66__testmultiplegenomes.RAST.CDS.1265 or Photobacterium_sp._A22_bc66__testmultiplegenomes.RAST.CDS.1267

glycerol-3-phosphate to cytochrome bo oxidase electron transfer
1. sn glycerol 3 phosphate ubiquinone 8 oxidoreductase (R_rxn08556), EC 1.1.5.3, 1.1.99.5
   Glycerol 3-phosphate + Ubiquinone-8 -> Dihydroxyacetone phosphate + Ubiquinol-8  (cytosol)
   Genes: (Photobacterium_sp._A22_bc66__testmultiplegenomes.RAST.CDS.480 or Photobacterium_sp._A22_bc66__testmultiplegenomes.RAST.CDS.479) or Photobacterium_sp._A22_bc66__testmultiplegenomes.RAST.CDS.2673 or (Photobacterium_sp._A22_bc66__testmultiplegenomes.RAST.CDS.2671 and Photobacterium_sp._A22_bc66__testmultiplegenomes.RAST.CDS.2672)
2. anaerobic glycerol 3 phosphate dehydrogenase (R_rxn08558), EC 1.1.5.3, 1.1.99.5
   Glycerol 3-phosphate + 2-Demethylmenaquinone 8 -> Dihydroxyacetone phosphate + 2-Demethylmenaquinol 8  (cytosol)
   Genes: (Photobacterium_sp._A22_bc66__testmultiplegenomes.RAST.CDS.480 or Photobacterium_sp._A22_bc66__testmultiplegenomes.RAST.CDS.479) or (Photobacterium_sp._A22_bc66__testmultiplegenomes.RAST.CDS.2671 and Photobacterium_sp._A22_bc66__testmultiplegenomes.RAST.CDS.2672)

Lipid A-core biosynthesis (E. coli K-12)
1. RXN0 5118c (R_rxn08710), EC 2.4.-.-
   3 H+ + ADP-L-glycero-D-manno-heptose + KDO(2)-lipid (A) -> ADP + Heptosyl-kdo2-lipidA  (cytosol)
   Genes: unknown gene
2. RXN0 5061c (R_rxn08711), EC 2.-.-.-
   ADP-L-glycero-D-manno-heptose + Heptosyl-kdo2-lipidA <-> ADP + Heptosyl-heptosyl-kdo2-lipidA  (cytosol)
   Genes: Photobacterium_sp._A22_bc66__testmultiplegenomes.RAST.CDS.552 or (Photobacterium_sp._A22_bc66__testmultiplegenomes.RAST.CDS.553 or Photobacterium_sp._A22_bc66__testmultiplegenomes.RAST.CDS.547)

superpathway of methylglyoxal degradation
1. DLACTDEHYDROGFAD RXNcmetaexpCPD 9956 (R_rxn08783), EC 1.1.-.-, 1.1.2.4, 1.1.5.-
   D-Lactate + Ubiquinone-8 -> Pyruvate + Ubiquinol-8  (cytosol)
   Genes: Photobacterium_sp._A22_bc66__testmultiplegenomes.RAST.CDS.2815

aerobic respiration I (cytochrome c)
1. dihydronicotinamide adenine dinucleotide coenzyme Q reductase (R_rxn08975), EC 1.6.5.2, 1.6.5.3, 1.6.5.9
   H+ + NADH + Ubiquinone-8 -> NAD+ + Ubiquinol-8  (cytosol)
   Genes: (Photobacterium_sp._A22_bc66__testmultiplegenomes.RAST.CDS.1568 or Photobacterium_sp._A22_bc66__testmultiplegenomes.RAST.CDS.4366) or Photobacterium_sp._A22_bc66__testmultiplegenomes.RAST.CDS.5344
2. fumarate reductase complex ie FRD involved in anaerobic respiration repressed in aerobic respiration (R_rxn09272), EC 1.3.5.1, 1.3.99.1
   Succinate + Ubiquinone-8 -> Fumarate + Ubiquinol-8  (cytosol)
   Genes: (Photobacterium_sp._A22_bc66__testmultiplegenomes.RAST.CDS.152 or Photobacterium_sp._A22_bc66__testmultiplegenomes.RAST.CDS.5154) or ((Photobacterium_sp._A22_bc66__testmultiplegenomes.RAST.CDS.5157 or Photobacterium_sp._A22_bc66__testmultiplegenomes.RAST.CDS.155) and Photobacterium_sp._A22_bc66__testmultiplegenomes.RAST.CDS.2985 and Photobacterium_sp._A22_bc66__testmultiplegenomes.RAST.CDS.2986 and (Photobacterium_sp._A22_bc66__testmultiplegenomes.RAST.CDS.5156 or Photobacterium_sp._A22_bc66__testmultiplegenomes.RAST.CDS.154)) or Photobacterium_sp._A22_bc66__testmultiplegenomes.RAST.CDS.2983 or Photobacterium_sp._A22_bc66__testmultiplegenomes.RAST.CDS.2984 or (Photobacterium_sp._A22_bc66__testmultiplegenomes.RAST.CDS.5155 or Photobacterium_sp._A22_bc66__testmultiplegenomes.RAST.CDS.153)

bis(tungstenpterin) cofactor biosynthesis
1. tungstate transport via ABC system periplasm (R_rxn09333), EC 7.3.2.g
   ATP [cytosol] + H2O [cytosol] + Tungstate [extracellular space] -> H+ [cytosol] + ADP [cytosol] + Phosphate [cytosol] + Tungstate [cytosol]
   Genes: Photobacterium_sp._A22_bc66__testmultiplegenomes.RAST.CDS.2115 or Photobacterium_sp._A22_bc66__testmultiplegenomes.RAST.CDS.2116 or Photobacterium_sp._A22_bc66__testmultiplegenomes.RAST.CDS.2117

acetoin degradation
1. acetyl CoA acetoin O acetyltransferase (R_rxn09953), EC 2.3.1.190
   NAD+ + CoA + actn_R <-> H+ + NADH + Acetyl-CoA + Acetaldehyde  (cytosol)
   Genes: Photobacterium_sp._A22_bc66__testmultiplegenomes.RAST.CDS.3808 or Photobacterium_sp._A22_bc66__testmultiplegenomes.RAST.CDS.3809

superpathway of phospholipid biosynthesis I (bacteria)
1. acyl CoA sn glycerol 3 phosphate 1 O acyltransferase (R_rxn10204), EC 2.3.1.15
   Glycerol 3-phosphate + Stearoyl-CoA (n-C18:0CoA) -> CoA + 1-octadecanoyl-sn-glycerol 3-phosphate  (cytosol)
   Genes: Photobacterium_sp._A22_bc66__testmultiplegenomes.RAST.CDS.484

heterolactic fermentation
1. RXN 3341c (R_rxn11040), EC 1.1.1.343, 1.1.1.44
   NAD+ + 6-Phospho-D-gluconate -> CO2 + NADH + D-Ribulose 5-phosphate  (cytosol)
   Genes: Photobacterium_sp._A22_bc66__testmultiplegenomes.RAST.CDS.2576

S-methyl-5'-thioadenosine degradation III
1. S methyl 5 thioadenosine amidohydrolase (R_rxn16503), EC 3.5.4.31
   H2O + H+ + 5-Methylthioadenosine -> Ammonium + 5'-Deoxy-5'-methylthioinosine  (cytosol)
   Genes: Photobacterium_sp._A22_bc66__testmultiplegenomes.RAST.CDS.3840

base-degraded thiamine salvage
1. 4 amino 5 aminomethyl 2 methylpyrimidine aminohydrolase (R_rxn16839), EC 3.5.99.2
   H2O + H+ + (4-amino-2-methylpyrimidin-5-yl)methanaminium <-> Ammonium + 4-Amino-5-hydroxymethyl-2-methylpyrimidine  (cytosol)
   Genes: Photobacterium_sp._A22_bc66__testmultiplegenomes.RAST.CDS.5298

thiamine diphosphate biosynthesis I (E. coli)
1. thiamin phosphate synthase (R_rxn23043), EC 2.5.1.3
   2 H+ + 2-Methyl-4-amino-5-hydroxymethylpyrimidine diphosphate + 2-[(2R,5Z)-2-Carboxy-4-methylthiazol-5(2H)-ylidene]ethyl phosphate -> Diphosphate + CO2 + Thiamin monophosphate  (cytosol)
   Genes: Photobacterium_sp._A22_bc66__testmultiplegenomes.RAST.CDS.422 or Photobacterium_sp._A22_bc66__testmultiplegenomes.RAST.CDS.1633

lipoate biosynthesis and incorporation III (Bacillus)
1. octanoyl GcvH transferase (R_rxn23336), EC 2.3.1.181
   Octanoyl-ACP (n-C8:0ACP) + Gcv-H <-> H+ + ACP + N(6)-octanoyl-L-lysine residue  (cytosol)
   Genes: Photobacterium_sp._A22_bc66__testmultiplegenomes.RAST.CDS.1069

L-lysine degradation VII
1. RXN 8243c (R_rxn24718)
   Hydrogen peroxide + 6-Amino-2-oxohexanoate -> H2O + CO2 + 5-Aminopentanoate  (cytosol)
   Genes: unknown gene

thiazole biosynthesis II (aerobic bacteria)
1. ATP ThiS adenylyltransferase (R_rxn25839), EC 2.7.7.73, 2.7.7.M15
   Diphosphate + Adenylated-ThiS-Proteins -> ATP + C-terminal Gly-Gly residue  (cytosol)
   Genes: Photobacterium_sp._A22_bc66__testmultiplegenomes.RAST.CDS.423
2. thiazole synthase (R_rxn27289), EC 2.8.1.10
   2 H2O + H+ + 2-[(2R,5Z)-2-Carboxy-4-methylthiazol-5(2H)-ylidene]ethyl phosphate + C-terminal Gly-Gly residue -> 1-deoxy-D-xylulose 5-phosphate + imogly + C-terminal Gly-NH-CH(2)-C(O)SH residue  (cytosol)
   Genes: Photobacterium_sp._A22_bc66__testmultiplegenomes.RAST.CDS.425

guanylyl molybdenum cofactor biosynthesis
1. MobA (R_rxn26021), EC 2.7.7.77
   GTP + Mo-molybdopterin <-> Diphosphate + MGD  (cytosol)
   Genes: Photobacterium_sp._A22_bc66__testmultiplegenomes.RAST.CDS.2114

glycogen degradation I
1. maltodextrin phosphorylase (R_rxn26127), EC 2.4.1.1
   Phosphate + Maltotetraose -> D-Glucose 1-phosphate + Maltotriose  (cytosol)
   Genes: Photobacterium_sp._A22_bc66__testmultiplegenomes.RAST.CDS.3667 or Photobacterium_sp._A22_bc66__testmultiplegenomes.RAST.CDS.3666

cytidylyl molybdenum cofactor biosynthesis
1. molybdenum cofactor cytidylyltransferase (R_rxn26361), EC 2.7.7.76
   CTP + Mo-molybdopterin <-> Diphosphate + MCD  (cytosol)
   Genes: Photobacterium_sp._A22_bc66__testmultiplegenomes.RAST.CDS.1965 or Photobacterium_sp._A22_bc66__testmultiplegenomes.RAST.CDS.1966

biotin biosynthesis II
1. L lysine 8 amino 7 oxononanoate aminotransferase (R_rxn40439), EC 2.6.1.105
   L-Lysine + 8-Amino-7-oxononanoate <-> 7,8-Diaminononanoate + L 2 Aminoadipate 6 semialdehyde  (cytosol)
   Genes: Photobacterium_sp._A22_bc66__testmultiplegenomes.RAST.CDS.1644

bis(guanylyl molybdenum cofactor) biosynthesis
1. R_rxn41683
   H+ + M02488 + Mo-molybdopterin <-> H2O + bis(molybdenum cofactor)  (cytosol)
   Genes: Photobacterium_sp._A22_bc66__testmultiplegenomes.RAST.CDS.2114
2. R_rxn44539, EC 2.7.7.77
   2 GTP + bis(molybdenum cofactor) <-> 2 Diphosphate + bis(guanylyl molybdopterin) cofactor  (cytosol)
   Genes: Photobacterium_sp._A22_bc66__testmultiplegenomes.RAST.CDS.2114

thiazole biosynthesis I (facultative anaerobic bacteria)
1. R_rxn42709, EC 4.1.99.19
   NADPH + S-Adenosyl-L-methionine + L-Tyrosine <-> NADP+ + L-Methionine + 5'-Deoxyadenosine + imogly + P-Cresol  (cytosol)
   Genes: Photobacterium_sp._A22_bc66__testmultiplegenomes.RAST.CDS.426

methylerythritol phosphate pathway I
1. R_rxn43581, EC 1.17.7.3
   H2O + 1-hydroxy-2-methyl-2-(E)-butenyl 4-diphosphate + Oxidized-flavodoxins <-> 2 H+ + 2-C-methyl-D-erythritol 2,4-cyclodiphosphate + Reduced-flavodoxins  (cytosol)
   Genes: Photobacterium_sp._A22_bc66__testmultiplegenomes.RAST.CDS.3249

methanogenesis from H2 and CO2
1. R_rxn46184, EC 1.2.7.12
   H2O + 2 Oxidized ferredoxin + Formyl-methanofurans <-> H+ + CO2 + 2 Reduced ferredoxin + Methanofurans  (cytosol)
   Genes: Photobacterium_sp._A22_bc66__testmultiplegenomes.RAST.CDS.3288 or Photobacterium_sp._A22_bc66__testmultiplegenomes.RAST.CDS.2658

prenylated FMNH2 biosynthesis
1. R_rxn46694, EC 2.5.1.129
   Reduced FMN + DMAP <-> Phosphate + 3,3,4,5-tetramethyl-7-[(2S,3S,4R)-2,3,4-trihydroxy-5-(phosphonatooxy)pentyl]-2,3-dihydro-1H,7H-naphtho[1,8-fg]pteridine-9,11(8H,10H)-dione  (cytosol)
   Genes: Photobacterium_sp._A22_bc66__testmultiplegenomes.RAST.CDS.59